L_lactis_310 (DriesClose/Validation-PaRMMoSaHN): lactose degradation III
Organism: an organism or community that the file does not name
6 reactions and 1 gene.

1. Lactose galactohydrolase, EC 3.2.1.23
   H2O + LACT => D-Glucose + Galactose  (cytosol)
   Genes: MAHDIM_11415

2. Lactose galactohydrolase, EC 3.2.1.108
   H2O + beta-Lactose => beta-D-Glucose + beta D-Galactose  (cytosol)
   Genes: MAHDIM_11415

3. Lactose galactohydrolase, EC 3.2.1.23
   H2O + LACT => Galactose + ALPHA-D-GLUCOSE  (cytosol)
   Genes: MAHDIM_11415

4. Lactose galactohydrolase, EC 3.2.1.108
   H2O + LACT => beta D-Galactose + ALPHA-D-GLUCOSE  (cytosol)
   Genes: MAHDIM_11415

5. Lactase, EC 3.2.1.108
   H2O + LACT => beta-D-Glucose + beta D-Galactose  (cytosol)
   Genes: MAHDIM_11415

6. Lactose galactohydrolase, EC 3.2.1.108
   H2O + beta-Lactose => D-Glucose + Galactose  (cytosol)
   Genes: MAHDIM_11415